# Ascorbate and aldarate metabolism - Ketogulonicigenium vulgare WSH-001
KEGG pathway kvl00053
Organism: Ketogulonicigenium vulgare WSH-001 (Prokaryotes > Bacteria > Alphaproteobacteria > Ketogulonicigenium)
Projected from a reference pathway through KEGG orthologs, so not all of it need apply to this organism.
Class: Metabolism > Carbohydrate metabolism

Reactions:
- D-Glucuronolactone <=> D-Glucarate. D-Glucuronolactone + NAD+ + 2 H2O <=> D-Glucarate + NADH + H+ (R02957, EC 1.2.1.3). Catalysed by aldehyde dehydrogenase (NAD+): ald (KVU_1860), aldA (KVU_1913).
- 2,5-Dioxopentanoate <=> 2-Oxoglutarate. 2,5-Dioxopentanoate + NADP+ + H2O <=> 2-Oxoglutarate + NADPH + H+ (R00264, EC 1.2.1.26, 1.2.1.3). Catalysed by aldehyde dehydrogenase (NAD+): ald, aldA; 2,5-dioxopentanoate dehydrogenase: KVU_0810.
- D-Galacturonate => D-Galactaro-1,5-lactone. D-Galacturonate + NAD+ <=> D-Galactaro-1,5-lactone + NADH + H+ (R10841, EC 1.1.1.203). Catalysed by uronate dehydrogenase: KVU_1858.
